# De Novo Triacylglycerol Biosynthesis TG(18:4(6Z,9Z,12Z,15Z)/18:1(11Z)/20:4(8Z,11Z,14Z,17Z)) (SMP0025814, PW026689)

Organism: Homo sapiens
Category: Metabolite Pathway / Metabolic

## Reactions and transport
1. NADH + Dihydroxyacetone phosphate + Hydrogen Ion => NAD + Glycerol 3-phosphate; catalysed by Glycerol-3-phosphate dehydrogenase [NAD(+)], cytoplasmic (GPD1)
2. Glycerol 3-phosphate + Stearidonoyl-CoA => Coenzyme A + LPA(18:4(6Z,9Z,12Z,15Z)/0:0); catalysed by Glycerol-3-phosphate acyltransferase 1, mitochondrial (GPAM)
3. LPA(18:4(6Z,9Z,12Z,15Z)/0:0) + cis-Vaccenoyl-CoA => Coenzyme A + PA(18:4(6Z,9Z,12Z,15Z)/18:1(11Z)); catalysed by 1-acyl-sn-glycerol-3-phosphate acyltransferase alpha (AGPAT1)
4. PA(18:4(6Z,9Z,12Z,15Z)/18:1(11Z)) + Water => DG(18:4(6Z,9Z,12Z,15Z)/18:1(11Z)/0:0) + Phosphate; catalysed by Phosphatidate phosphatase LPIN1 (LPIN1)
5. DG(18:4(6Z,9Z,12Z,15Z)/18:1(11Z)/0:0) + Eicosatetraenoyl-CoA => Coenzyme A + TG(18:4(6Z,9Z,12Z,15Z)/18:1(11Z)/20:4(8Z,11Z,14Z,17Z)); catalysed by Diacylglycerol O-acyltransferase 1 (DGAT1)

## Linked pathways
Glycolysis via Dihydroxyacetone phosphate

## Proteins
Glycerol-3-phosphate acyltransferase 1, mitochondrial (GPAM, Q9HCL2); Glycerol-3-phosphate dehydrogenase [NAD(+)], cytoplasmic (GPD1, P21695); 1-acyl-sn-glycerol-3-phosphate acyltransferase alpha (AGPAT1, Q99943); Diacylglycerol O-acyltransferase 1 (DGAT1, O75907); Phosphatidate phosphatase LPIN1 (LPIN1, Q14693)

## Metabolites
Coenzyme A; DG(18:4(6Z,9Z,12Z,15Z)/18:1(11Z)/0:0); Dihydroxyacetone phosphate; Eicosatetraenoyl-CoA; Glycerol 3-phosphate; Hydrogen Ion; LPA(18:4(6Z,9Z,12Z,15Z)/0:0); NAD; NADH; PA(18:4(6Z,9Z,12Z,15Z)/18:1(11Z)); Phosphate; Stearidonoyl-CoA; TG(18:4(6Z,9Z,12Z,15Z)/18:1(11Z)/20:4(8Z,11Z,14Z,17Z)); Water; cis-Vaccenoyl-CoA

## Summary
A triglyceride (TG, triacylglycerol, TAG, or triacylglyceride) is an ester derived from glycerol and three fatty acids. Triglycerides are the main constituents of body fat in humans and other animals, as well as vegetable fat. They are also present in the blood to enable the bidirectional transference of adipose fat and blood glucose from the liver, and are a major component of human skin oils. (Wikipedia) De novo biosynthesis of triglycerides is also known as the phosphatidic acid pathway, and it is mainly associated with the liver and adipose tissue. All membrane-localized enzymes are coloured dark green in the image. First, dihydroxyacetone phosphate (or glycerone phosphate) from glycolysis is used by the cytosolic enzyme glycerol-3-phosphate dehydrogenase [NAD(+)] to synthesize sn-glycerol 3-phosphate. Second, the mitochondrial outer membrane enzyme glycerol-3-phosphate acyltransferase esterifies an acyl-group to the sn-1 position of sn-glycerol 3-phosphate to form 1-acyl-sn-glycerol 3-phosphate (lysophosphatidic acid or LPA). The next three steps are localized to the endoplasmic reticulum membrane. The enzyme 1-acyl-sn-glycerol-3-phosphate acyltransferase converts LPA into phosphatidic acid (1,2-diacyl-sn-glycerol 3-phosphate) by esterifying an acyl-group to the sn-2 position of the glycerol backbone. Next, magnesium-dependent phosphatidate phosphatase catalyzes the conversion of phosphatidic acid into diacylglycerol. Last, the enzyme diacylglycerol O-acyltransferase synthesizes triacylglycerol from diacylglycerol and a fatty acyl-CoA.

## References
PMID 18238778, PMID 21873652, PMID 16214399, PMID 8944226, PMID 24549054, PMID 7772607, PMID 14702039, PMID 17974005